Cofactor and Prosthetic Group Metabolism in an organism or community that the file does not name
Subsystem of SRR9205770.asm1 (Gibbons-Lab/2021_microbiome_course_data), a genome-scale metabolic model of an organism or community that the file does not name. It holds 22 reactions and 27 genes.
The model file names no subsystems; reactions are grouped by the subsystem or pathway that their identifiers have in BiGG, VMH, KEGG or MetaCyc, so a group may be only a fragment of its pathway.

1. Alkaline phosphatase (Dihydroneopterin)
   2-Amino-4-hydroxy-6-(erythro-1,2,3-trihydroxypropyl)dihydropteridine triphosphate + 3 H2O -> Dihydroneopterin + 2 H+ + 3 Phosphate  (cytosol)
   Genes: k141_50_88

2. Dephospho-CoA kinase
   ATP + Dephospho-CoA -> ADP + CoA + H+  (cytosol)
   Genes: k141_85_233

3. GTP cyclohydrolase II
   GTP + 3 H2O -> 2 5 Diamino 6 hydroxy 4 5 phosphoribosylamino pyrimidine + Formate + 2 H+ + Diphosphate  (cytosol)
   Genes: k141_29_31

4. ATP:GTP 3'-diphosphotransferase, EC 2.7.6.5
   ATP + GTP -> AMP + Guanosine 3'-diphosphate 5'-triphosphate + H+  (cytosol)
   Genes: k141_17_149

5. 6-hydroxymethyl-dihydropterin pyrophosphokinase
   6-hydroxymethyl dihydropterin + ATP -> 6-hydroxymethyl-dihydropterin pyrophosphate + AMP + H+  (cytosol)
   Genes: k141_67_165

6. Lipoate-ATP adenylate transferase
   ATP + H+ + Lipoate -> Lipoyl-AMP + Diphosphate  (cytosol)
   Genes: k141_114_51

7. Nicotinamide ribonucleotide phosphohydrolase
   H2O + NMN -> Phosphate + N Ribosylnicotinamide  (cytosol)
   Genes: k141_97_21

8. Purine-nucleoside phosphorylase
   Phosphate + N Ribosylnicotinamide <-> Nicotinamide + Alpha-D-Ribose 1-phosphate + H+  (cytosol)
   Genes: k141_85_263

9. Nucleotide phosphatase
   Nicotinate D-ribonucleoside + Phosphate <-> Nicotinate + Alpha-D-Ribose 1-phosphate + H+  (cytosol)
   Genes: k141_85_263

10. Pantothenate synthase
   Beta-Alanine + ATP + (R)-Pantoate -> AMP + (R)-Pantothenate + Diphosphate + H+  (cytosol)
   Genes: k141_107_47

11. Phosphopantothenate-cysteine ligase
   D-4'-Phosphopantothenate + CTP + L-Cysteine -> N-((R)-4-Phosphopantothenoyl)-L-cysteine + CMP + Diphosphate + H+  (cytosol)
   Genes: k141_44_83

12. Pyridoxal kinase
   ATP + Pyridoxal -> ADP + Pyridoxal 5'-phosphate + H+  (cytosol)
   Genes: k141_105_277

13. Riboflavin kinase
   ATP + Riboflavin C17H20N4O6 -> ADP + FMN C17H19N4O9P + H+  (cytosol)
   Genes: k141_98_15

14. FMN adenylyltransferase
   ATP + FMN C17H19N4O9P + H+ -> FAD + Diphosphate  (cytosol)
   Genes: k141_98_15

15. Riboflavin synthase
   4-(1-D-Ribitylamino)-5-aminouracil + 3,4-dihydroxy-2-butanone 4-phosphate -> 6,7-Dimethyl-8-(1-D-ribityl)lumazine + 2 H2O + Phosphate  (cytosol)
   Genes: k141_61_8

16. Staphyloferrin A Mediated Iron Acquisition
   Fe2+ + Staphyloferrin A <-> Iron bound extracellular staphyloferrin A  (extracellular space)
   Genes: k141_101_73

17. Staphyloferrin B Mediated Iron Acquisition
   Fe2+ + Staphyloferrin B <-> Iron bound extracellular staphyloferrin B  (extracellular space)
   Genes: k141_101_73

18. Superoxide dismutase
   2 Superoxide anion + 2 H+ -> Hydrogen peroxide + O2  (cytosol)
   Genes: k141_105_133

19. Hydrogen peroxide reductase (thioredoxin), EC 1.11.1.15, 1.11.1.16
   Hydrogen peroxide + Reduced thioredoxin -> 2 H2O + Oxidized thioredoxin  (cytosol)
   Genes: k141_111_41 or k141_11_12 or k141_17_125 or k141_41_53 or k141_56_29 or k141_75_42 or (k141_111_41 and k141_17_125) or (k141_111_41 and k141_85_223) or (k141_17_125 and k141_41_53) or (k141_41_53 and k141_56_29) or (k141_75_42 and k141_85_223) or (k141_111_41 and k141_17_125 and k141_41_53) or (k141_41_53 and k141_41_54 and k141_75_42)

20. Glycine-cleavage complex
   GcvH N6-(lipoyl)lysine + Glycine + H+ -> CO2 + S-Aminomethyldihydrolipoylprotein (gcvH)  (cytosol)
   Genes: k141_38_48 and k141_98_3

21. Glycine cleavage complex
   S-Aminomethyldihydrolipoylprotein (gcvH) + 5,6,7,8-Tetrahydrofolate -> Dihydrolipolprotein (gcvH) + 5,10-Methylenetetrahydrofolate + Ammonium  (cytosol)
   Genes: k141_85_244 and k141_98_3

22. Glycine-cleavage complex
   Dihydrolipolprotein (gcvH) + NAD+ <-> GcvH N6-(lipoyl)lysine + H+ + NADH  (cytosol)
   Genes: k141_67_151 and k141_98_3